38301.0 (lanl/friendlyNets): Lysine biosynthesis
Organism: Corynebacterium minutissimum
12 reactions and 10 genes.
The model file names no subsystems; reactions are grouped by the subsystem or pathway that their identifiers have in BiGG, VMH, KEGG or MetaCyc, so a group may be only a fragment of its pathway.

1. N-Succinyl-L-2,6-diaminoheptanedioate:2-oxoglutarate amino-transferase (rxn03087_c0), EC 2.6.1.17
   N-Succinyl-L-2,6-diaminopimelate + 2-Oxoglutarate <=> N-Succinyl-L-2-amino-6-oxopimelate + L-Glutamate  (cytosol)
   Genes: SQI00254.1

2. N-Succinyl-LL-2,6-diaminoheptanedioate amidohydrolase (rxn01973_c0), EC 3.5.1.18
   H2O + N-Succinyl-L-2,6-diaminopimelate <=> Succinate + LL-2,6-Diaminopimelate  (cytosol)
   Genes: SQI00244.1 or SQI00581.1

3. LL-2,6-Diaminoheptanedioate 2-epimerase (rxn01974_c0), EC 5.1.1.7
   LL-2,6-Diaminopimelate <=> meso-2,6-Diaminopimelate  (cytosol)
   Genes: SQH99702.1

4. meso-2,6-diaminoheptanedioate carboxy-lyase (L-lysine-forming) (rxn00313_c0), EC 4.1.1.20
   H+ + meso-2,6-Diaminopimelate => CO2 + L-Lysine  (cytosol)
   Genes: SQI00183.1

5. UDP-N-acetylmuramoyl-L-alanyl-D-glutamate:(L)-meso-2,6-diaminoheptanedioate gamma-ligase (ADP-forming) (rxn02011_c0), EC 6.3.2.13
   ATP + meso-2,6-Diaminopimelate + UDP-N-acetylmuramoyl-L-alanyl-D-glutamate => ADP + Phosphate + H+ + UDP-N-acetylmuramoyl-L-alanyl-D-gamma-glutamyl-meso-2-6-diaminopimelate  (cytosol)

6. UDP-N-acetylmuramoyl-L-alanyl-D-glutamyl-meso-2,6-diaminoheptanedioate:D-alanyl-D-alanine ligase(ADP-forming) (rxn03164_c0), EC 6.3.2.10, 6.3.2.15
   UDP-N-acetylmuramoyl-L-alanyl-D-gamma-glutamyl-meso-2-6-diaminopimelate + ATP + Ala-Ala => ADP + Phosphate + H+ + UDP-N-acetylmuramoyl-L-alanyl-D-glutamyl-6-carboxy-L-lysyl-D-alanyl- D-alanine  (cytosol)
   Genes: SQH99410.1

7. L-aspartate-4-semialdehyde hydro-lyase [adding pyruvate and cyclizing; (2S,4S)-4-hydroxy-2,3,4,5-tetrahydrodipicolinate-forming] (rxn40037_c0), EC 4.3.3.7
   Pyruvate + L-Aspartate4-semialdehyde <=> (2S,4S)-4-Hydroxy-2,3,4,5-tetrahydrodipicolinate + H2O + H+  (cytosol)
   Genes: SQH99675.1 or SQI00602.1

8. 2,3,4,5-tetrahydrodipicolinate:NADP+ 4-oxidoreductase (rxn39452_c0)
   H2O + NADP + tetrahydrodipicolinate <=> NADPH + H+ + (2S,4S)-4-Hydroxy-2,3,4,5-tetrahydrodipicolinate  (cytosol)
   Genes: SQH99673.1

9. 2,3,4,5-tetrahydrodipicolinate:NAD+ 4-oxidoreductase (rxn39451_c0), EC 1.17.1.8
   H2O + NAD + tetrahydrodipicolinate <=> NADH + H+ + (2S,4S)-4-Hydroxy-2,3,4,5-tetrahydrodipicolinate  (cytosol)
   Genes: SQH99673.1

10. rxn03012 (rxn03012_c0), EC 3.5.99.-
   L-2-Amino-6-oxopimelate => H2O + H+ + tetrahydrodipicolinate  (cytosol)

11. Succinyl-CoA:2,3,4,5-tetrahydropyridine-2,6-dicarboxylate N-succinyltransferase (rxn03031_c0), EC 2.3.1.117
   tetrahydrodipicolinate + H2O + Succinyl-CoA => CoA + N-Succinyl-L-2-amino-6-oxopimelate  (cytosol)
   Genes: SQI00246.1

12. 2,3,4,5-Tetrahydrodipicolinate:NADP+ oxidoreductase (rxn02929_c0), EC 1.3.1.26
   NADP + tetrahydrodipicolinate <=> NADPH + H+ + Dihydrodipicolinate  (cytosol)
   Genes: SQH99673.1

Genes: SQH99702.1, SQI00183.1, SQI00254.1, SQH99410.1, SQI00246.1, SQH99673.1, SQI00244.1, SQI00581.1, SQH99675.1, SQI00602.1